A KEGG organism pathway
Organism: Lichenicola cladoniae (Prokaryotes > Bacteria > Alphaproteobacteria > Lichenicola)
The steps and any description are KEGG's general ones. This genome's genes are matched to them by orthology.

Reaction sequence 1:
1) ADP => dADP. dADP + Thioredoxin disulfide + H2O <=> Thioredoxin + ADP (R02017, EC 1.17.4.1). Catalysed by ribonucleoside-diphosphate reductase alpha chain: HN018_16855, HN018_18670; ribonucleoside-diphosphate reductase beta chain: HN018_18530.
2) dADP <=> dATP. ATP + dADP <=> ADP + dATP (R01137, EC 2.7.4.6). Catalysed by nucleoside-diphosphate kinase: ndk (HN018_14390).
3) New starting compound: GDP => dGDP. dGDP + Thioredoxin disulfide + H2O <=> GDP + Thioredoxin (R02019, EC 1.17.4.1). Catalysed by ribonucleoside-diphosphate reductase alpha chain: HN018_16855, HN018_18670; ribonucleoside-diphosphate reductase beta chain: HN018_18530.
4) dGDP <=> dGTP. ATP + dGDP <=> ADP + dGTP (R01857, EC 2.7.4.6). Catalysed by nucleoside-diphosphate kinase: ndk.
5) New starting compound: CDP => dCDP. dCDP + Thioredoxin disulfide + H2O <=> Thioredoxin + CDP (R02024, EC 1.17.4.1). Catalysed by ribonucleoside-diphosphate reductase alpha chain: HN018_16855, HN018_18670; ribonucleoside-diphosphate reductase beta chain: HN018_18530.
6) dCDP <=> dCTP. ATP + dCDP <=> ADP + dCTP (R02326, EC 2.7.4.6). Catalysed by nucleoside-diphosphate kinase: ndk.
7) New starting compound: UDP <=> dUDP. dUDP + Thioredoxin disulfide + H2O <=> Thioredoxin + UDP (R02018, EC 1.17.4.1). Catalysed by ribonucleoside-diphosphate reductase alpha chain: HN018_16855, HN018_18670; ribonucleoside-diphosphate reductase beta chain: HN018_18530.
8) dUDP <=> dUTP. ATP + dUDP <=> ADP + dUTP (R02331, EC 2.7.4.6). Catalysed by nucleoside-diphosphate kinase: ndk.

Reaction sequence 2:
1) UDP <=> dUDP. Reaction R02018 (HN018_16855, HN018_18670, HN018_18530), as in step 7 of reaction sequence 1.
2) dUDP <=> dUTP. Reaction R02331 (ndk), as in step 8 of reaction sequence 1.
3) dUTP => dUMP. dUTP + H2O <=> dUMP + Diphosphate (R02100, EC 3.6.1.23). Catalysed by dUTP diphosphatase: dut (HN018_09080).
4) dUMP => dTMP. 5,10-Methylenetetrahydrofolate + dUMP + NADPH + H+ <=> Tetrahydrofolate + dTMP + NADP+ (R06613, EC 2.1.1.148). Catalysed by thymidylate synthase (FAD): HN018_15960.
5) dTMP => dTDP. ATP + dTMP <=> ADP + dTDP (R02094, EC 2.7.4.9). Catalysed by dTMP kinase: tmk (HN018_10705).
6) dTDP <=> dTTP. ATP + dTDP <=> ADP + dTTP (R02093, EC 2.7.4.6). Catalysed by nucleoside-diphosphate kinase: ndk.

Reaction sequence 3:
1) IMP => Xanthosine 5'-phosphate. IMP + NAD+ + H2O <=> Xanthosine 5'-phosphate + NADH + H+ (R01130, EC 1.1.1.205). Catalysed by IMP dehydrogenase: guaB (HN018_09550).
2) Xanthosine 5'-phosphate => GMP. ATP + Xanthosine 5'-phosphate + Ammonia <=> AMP + Diphosphate + GMP (R01230, EC 6.3.5.2). Catalysed by GMP synthase (glutamine-hydrolysing): HN018_13355, guaA (HN018_18675). Alternatively: ATP + Xanthosine 5'-phosphate + L-Glutamine + H2O <=> AMP + Diphosphate + GMP + L-Glutamate (R01231, EC 6.3.5.2). Catalysed by GMP synthase (glutamine-hydrolysing): HN018_13355, guaA.
3) GMP <=> GDP. ATP + GMP <=> ADP + GDP (R00332, EC 2.7.4.8). Catalysed by guanylate kinase: gmk (HN018_14960).
4) GDP <=> GTP. ATP + GDP <=> ADP + GTP (R00330, EC 2.7.4.6). Catalysed by nucleoside-diphosphate kinase: ndk.

Reaction sequence 4:
1) UMP <=> UDP. ATP + UMP <=> ADP + UDP (R00158, EC 2.7.4.22). Catalysed by uridylate kinase: HN018_09880.
2) UDP <=> UTP. ATP + UDP <=> ADP + UTP (R00156, EC 2.7.4.6). Catalysed by nucleoside-diphosphate kinase: ndk.
3) UTP => CTP. ATP + UTP + Ammonia <=> ADP + Orthophosphate + CTP (R00571, EC 6.3.4.2). Catalysed by CTP synthase: HN018_09705. Alternatively: ATP + UTP + L-Glutamine + H2O <=> ADP + Orthophosphate + CTP + L-Glutamate (R00573, EC 6.3.4.2). Catalysed by CTP synthase: HN018_09705.
4) CTP <=> CDP. ATP + CDP <=> ADP + CTP (R00570, EC 2.7.4.6). Catalysed by nucleoside-diphosphate kinase: ndk.

Reaction sequence 5:
1) IMP => N6-(1,2-Dicarboxyethyl)-AMP. GTP + IMP + L-Aspartate <=> GDP + Orthophosphate + N6-(1,2-Dicarboxyethyl)-AMP (R01135, EC 6.3.4.4). Catalysed by adenylosuccinate synthase: HN018_12780.
2) N6-(1,2-Dicarboxyethyl)-AMP => AMP. N6-(1,2-Dicarboxyethyl)-AMP <=> Fumarate + AMP (R01083, EC 4.3.2.2). Catalysed by adenylosuccinate lyase: HN018_04680.
3) AMP <=> ADP. ATP + AMP <=> 2 ADP (R00127, EC 2.7.4.3). Catalysed by adenylate kinase: HN018_05310, HN018_21055, HN018_25310.
4) ADP <=> ATP. ATP + NDP <=> ADP + Nucleoside triphosphate (R00331, EC 2.7.4.6). Catalysed by nucleoside-diphosphate kinase: ndk.

Reaction sequence 6 (genes listed for only part of it):
1) GMP => Guanosine. Reaction R01227. No gene is listed for this step.
2) Guanosine <=> Guanine. Guanosine + Orthophosphate <=> Guanine + alpha-D-Ribose 1-phosphate (R02147, EC 2.4.2.1). Catalysed by purine-nucleoside/S-methyl-5'-thioadenosine phosphorylase / adenosine deaminase: pgeF (HN018_16555).
3) Guanine => Xanthine. Guanine + H2O <=> Xanthine + Ammonia (R01676, EC 3.5.4.3). Catalysed by guanine deaminase: HN018_16180, guaD (HN018_19900).
4) Xanthine => Urate. Xanthine + NAD+ + H2O <=> Urate + NADH + H+ (R02103, EC 1.17.1.4). Catalysed by xanthine dehydrogenase YagR molybdenum-binding subunit: HN018_07585, HN018_17785; xanthine dehydrogenase YagS FAD-binding subunit: HN018_07580, HN018_17790; xanthine dehydrogenase YagT iron-sulfur-binding subunit: HN018_07575, HN018_17795.

Further reactions:
* Adenosine => Inosine. Adenosine + H2O <=> Inosine + Ammonia (R01560, EC 3.5.4.4). Catalysed by adenosine deaminase: HN018_15000; purine-nucleoside/S-methyl-5'-thioadenosine phosphorylase / adenosine deaminase: pgeF.
* Inosine <=> Hypoxanthine. Inosine + Orthophosphate <=> Hypoxanthine + alpha-D-Ribose 1-phosphate (R01863, EC 2.4.2.1). Catalysed by purine-nucleoside/S-methyl-5'-thioadenosine phosphorylase / adenosine deaminase: pgeF.
* Hypoxanthine => Xanthine. Hypoxanthine + NAD+ + H2O <=> Xanthine + NADH + H+ (R01768, EC 1.17.1.4). Catalysed by xanthine dehydrogenase YagR molybdenum-binding subunit: HN018_07585, HN018_17785; xanthine dehydrogenase YagS FAD-binding subunit: HN018_07580, HN018_17790; xanthine dehydrogenase YagT iron-sulfur-binding subunit: HN018_07575, HN018_17795.
* AMP => Adenine. AMP + H2O <=> Adenine + D-Ribose 5-phosphate (R00182, EC 3.2.2.4). Catalysed by AMP nucleosidase: HN018_08435.
* Adenine <=> AMP. AMP + Diphosphate <=> Adenine + 5-Phospho-alpha-D-ribose 1-diphosphate (R00190, EC 2.4.2.7). Catalysed by adenine phosphoribosyltransferase: HN018_14845.
* Adenine => Hypoxanthine. Adenine + H2O <=> Hypoxanthine + Ammonia (R01244, EC 3.5.4.2). Catalysed by adenine deaminase: HN018_06445.
* dGTP => Deoxyguanosine. dGTP + H2O <=> Deoxyguanosine + Triphosphate (R01856, EC 3.1.5.1). Catalysed by dGTPase: HN018_10955.
* Guanine => GMP. GMP + Diphosphate <=> Guanine + 5-Phospho-alpha-D-ribose 1-diphosphate (R01229, EC 2.4.2.22). Catalysed by xanthine phosphoribosyltransferase: gpt (HN018_12825).
* dGMP <=> dGDP. ATP + dGMP <=> ADP + dGDP (R02090, EC 2.7.4.8). Catalysed by guanylate kinase: gmk.
* Uracil => UMP. UMP + Diphosphate <=> Uracil + 5-Phospho-alpha-D-ribose 1-diphosphate (R00966, EC 2.4.2.9). Catalysed by uracil phosphoribosyltransferase: upp (HN018_05620).
* CMP <=> CDP. ATP + CMP <=> ADP + CDP (R00512, EC 2.7.4.25). Catalysed by CMP/dCMP kinase: HN018_04885.
* Cytidine => Uridine. Cytidine + H2O <=> Uridine + Ammonia (R01878, EC 3.5.4.5). Catalysed by cytidine deaminase: HN018_14240.
* dUMP => dUDP. ATP + dUMP <=> ADP + dUDP (R02098, EC 2.7.4.9). Catalysed by dTMP kinase: tmk.
* Deoxyuridine => dUMP. ATP + Deoxyuridine <=> ADP + dUMP (R02099, EC 2.7.1.21). Catalysed by thymidine kinase: HN018_17685.
* dCMP <=> dCDP. ATP + dCMP <=> ADP + dCDP (R01665, EC 2.7.4.25). Catalysed by CMP/dCMP kinase: HN018_04885.
* Deoxycytidine => Deoxyuridine. Deoxycytidine + H2O <=> Deoxyuridine + Ammonia (R02485, EC 3.5.4.5). Catalysed by cytidine deaminase: HN018_14240.
* dCTP => dUTP. dCTP + H2O <=> dUTP + Ammonia (R02325, EC 3.5.4.13). Catalysed by dCTP deaminase: HN018_10365.
* Thymidine => dTMP. ATP + Thymidine <=> ADP + dTMP (R01567, EC 2.7.1.21). Catalysed by thymidine kinase: HN018_17685.
* dTTP => dTMP. dTTP + H2O <=> dTMP + Diphosphate (R11323, EC 3.6.1.9, 3.6.1.-). Catalysed by nucleoside triphosphate diphosphatase: mazG (HN018_10655); nucleoside triphosphate pyrophosphatase: maf (HN018_10340), HN018_21375.
* Adenosine <=> Adenine. Adenosine + Orthophosphate <=> Adenine + alpha-D-Ribose 1-phosphate (R01561, EC 2.4.2.1). Catalysed by purine-nucleoside/S-methyl-5'-thioadenosine phosphorylase / adenosine deaminase: pgeF.
* Xanthine => Xanthosine 5'-phosphate. Xanthosine 5'-phosphate + Diphosphate <=> Xanthine + 5-Phospho-alpha-D-ribose 1-diphosphate (R02142, EC 2.4.2.22). Catalysed by xanthine phosphoribosyltransferase: gpt.
* ATP => AMP. ATP + H2O <=> AMP + Diphosphate (R00087, EC 3.6.1.9). Catalysed by nucleoside triphosphate diphosphatase: mazG.
* GTP => GMP. GTP + H2O <=> GMP + Diphosphate (R00426, EC 3.6.1.9). Catalysed by nucleoside triphosphate diphosphatase: mazG.
* UTP => UMP. UTP + H2O <=> UMP + Diphosphate (R00662, EC 3.6.1.9, 3.6.1.-). Catalysed by nucleoside triphosphate diphosphatase: mazG; nucleoside triphosphate pyrophosphatase: maf, HN018_21375.
* CTP => CMP. CTP + H2O <=> CMP + Diphosphate (R00515, EC 3.6.1.9, 3.6.1.-). Catalysed by nucleoside triphosphate diphosphatase: mazG; nucleoside triphosphate pyrophosphatase: maf, HN018_21375.
* XTP => Xanthosine 5'-phosphate. XTP + H2O <=> Xanthosine 5'-phosphate + Diphosphate (R02720, EC 3.6.1.66). Catalysed by XTP/dITP diphosphohydrolase: rdgB (HN018_08100).
* dIDP <=> dITP. ATP + dIDP <=> ADP + dITP (R03530, EC 2.7.4.6). Catalysed by nucleoside-diphosphate kinase: ndk.
* dITP => 2'-Deoxyinosine 5'-phosphate. dITP + H2O <=> 2'-Deoxyinosine 5'-phosphate + Diphosphate (R03531, EC 3.6.1.66). Catalysed by XTP/dITP diphosphohydrolase: rdgB.
* IDP <=> ITP. ATP + IDP <=> ADP + ITP (R00722, EC 2.7.4.6). Catalysed by nucleoside-diphosphate kinase: ndk.
* dAMP <=> dADP. ATP + dAMP <=> ADP + dADP (R01547, EC 2.7.4.3). Catalysed by adenylate kinase: HN018_05310, HN018_21055, HN018_25310.
* Deoxyadenosine => Deoxyinosine. Deoxyadenosine + H2O <=> Deoxyinosine + Ammonia (R02556, EC 3.5.4.4). Catalysed by adenosine deaminase: HN018_15000.

The pathway described above: Nucleotide metabolism - Lichenicola cladoniae
KEGG pathway lck01232
Class: Pathway map

Modules complete in this genome:
* Adenine ribonucleotide biosynthesis, IMP => ADP,ATP (M00049)
* Guanine ribonucleotide biosynthesis, IMP => GDP,GTP (M00050)
* Pyrimidine ribonucleotide biosynthesis, UMP => UDP/UTP,CDP/CTP (M00052)
* Deoxyribonucleotide biosynthesis, ADP/GDP/CDP/UDP => dATP/dGTP/dCTP/dUTP (M00053)
* Pyrimidine deoxyribonucleotide biosynthesis, UDP => dTTP (M00938)
